One subsystem of AGORA2 Lactobacillus iners UPII 143 D, a genome-scale metabolic model of Lactobacillus iners UPII 143 D, version 2.01: 12 reactions and 15 genes.
Reactions are grouped by the subsystem they have in other AGORA2 strains.

1. N-Acetylneuraminate 9-Phosphate Pyruvate-Lyase (Pyruvate-Phosphorylating), EC 2.5.1.57
   N-acetyl-D-mannosamine 6-phosphate(2-) + H2O + Phosphoenolpyruvate => N-Acetylneuraminate 9-phosphate + phosphate  (cytoplasm)
   Genes: WP_006732768.1

2. N-Acetylglucosamine-6-Phosphate Deacetylase, EC 3.5.1.25
   N-acetyl-D-glucosamine 6-phosphate(2-) + H2O => Acetate + D-Glucosamine 6-phosphate  (cytoplasm)
   Genes: HMPREF0522_RS01630 or WP_006734480.1 or WP_006737123.1 or HMPREF0522_RS04905

3. Glucosamine-6-Phosphate Deaminase, EC 3.5.99.6
   D-Glucosamine 6-phosphate + H2O => D-Fructose 6-phosphate + Ammonium  (cytoplasm)
   Genes: HMPREF0522_RS05335 or nagB [WP_006732173.1]

4. Glutamine-Fructose-6-Phosphate Transaminase, EC 2.6.1.16
   D-Fructose 6-phosphate + L-glutamine => D-Glucosamine 6-phosphate + L-glutamate  (cytoplasm)
   Genes: 928327.3.615.peg

5. UDPglucosamine 4-epimerase
   UDP-glucosamine <=> UDP-galactosamine  (cytoplasm)
   Genes: HMPREF0522_RS03190

6. UDP-N-Acetylglucosamine Diphosphorylase, EC 2.7.7.23
   N-Acetyl-D-glucosamine 1-phosphate + H+ + UTP => Diphosphate + UDP-N-acetyl-alpha-D-glucosamine(2-)  (cytoplasm)
   Genes: 928327.3.1063_5_4.peg

7. UDP-N-acetylglucosamine 2-epimerase, EC 5.1.3.14
   UDP-N-acetyl-alpha-D-glucosamine(2-) <=> UDP-N-acetyl-D-mannosamine  (cytoplasm)
   Genes: WP_006737422.1 or HMPREF0522_RS04680

8. beta-1,4-N-acetylmannosaminyltransferase, EC 2.4.1.187
   UDP-N-acetyl-D-mannosamine + Undecaprenyl diphospho N-acetyl-glucosamine <=> N-Acetyl-beta-D-mannosaminyl-1,4-N-acetyl-D- glucosaminyldiphosphoundecaprenol + H+ + UDP  (cytoplasm)
   Genes: HMPREF0522_RS00675

9. UDP-N-acetyl-D-glucosamine 2-epimerase (Hydrolysis), EC 3.2.1.183, 5.1.3.14, 5.1.3.7
   H2O + UDP-N-acetyl-alpha-D-glucosamine(2-) <=> N-acetyl-D-mannosamine + H+ + UDP  (cytoplasm)
   Genes: WP_006737422.1 or HMPREF0522_RS04680

10. N-acetylneuraminate synthase, EC 2.5.1.56, 4.1.3.19
   N-acetyl-D-mannosamine + H2O + Phosphoenolpyruvate => N-acetylneuraminate + phosphate  (cytoplasm)
   Genes: WP_006732768.1

11. UDP-N-Acetylglucosamine 4-Epimerase, EC 5.1.3.7
   UDP-N-acetyl-alpha-D-glucosamine(2-) <=> UDP-N-acetyl-D-galactosamine(2-)  (cytoplasm)
   Genes: HMPREF0522_RS03190

12. UDP-N-acetylglucosamine 1-carboxyvinyltransferase (EC 2.5.1.7)
   Phosphoenolpyruvate + UDP-N-acetyl-alpha-D-glucosamine(2-) <=> phosphate + UDP-N-acetyl-3-O-(1-carboxyvinyl)-D-glucosamine  (cytoplasm)
   Genes: G6Z82_RS00580 [WP_006730290.1] or HMPREF0522_RS00200

Genes: WP_006732768.1, HMPREF0522_RS01630, WP_006734480.1, WP_006737123.1, HMPREF0522_RS04905, HMPREF0522_RS03190, HMPREF0522_RS05335, nagB, 928327.3.615.peg, HMPREF0522_RS00675, WP_006737422.1, HMPREF0522_RS04680, G6Z82_RS00580, HMPREF0522_RS00200, 928327.3.1063_5_4.peg

Subsystem: Aminosugar metabolism